One subsystem of SRR9205623.asm1 (Gibbons-Lab/2021_microbiome_course_data), a genome-scale metabolic model of an organism or community that the file does not name: 10 reactions and 11 genes.
The model file names no subsystems; reactions are grouped by the subsystem or pathway that their identifiers have in BiGG, VMH, KEGG or MetaCyc, so a group may be only a fragment of its pathway.

- Cellobiose + H2O <-> 2 D-Glucose in the cytosol. Beta-glucosidase (EC 3.2.1.21, 3.2.1.74), encoded by k141_52_68 or k141_56_212.
- H2O + Maltose 6'-phosphate <-> D-Glucose 6-phosphate + D-Glucose in the cytosol. Maltose 6  phosphate glucosidase (EC 3.2.1.122), no gene assigned.
- ATP + Cellobiose + H2O -> ADP + D-Glucose 6-phosphate + D-Glucose + H+ in the cytosol. Beta-glucoside kinase, encoded by k141_56_349.
- ATP + Maltose <-> ADP + H+ + Alpha-maltose 1-phosphate in the cytosol. RXN-12960, encoded by k141_32_26.
- 2 Alpha-maltose 1-phosphate -> Glycogen 4 units linear glucan + 2 Phosphate in the cytosol. Maltosyltransferase  4 units specific, no gene assigned.
- Glycogen 4 units linear glucan -> Branching glycogen 4 units in the cytosol. 1 4 alpha glucan branching enzyme  glyg4n   bglyg4n, no gene assigned.
- Branching glycogen 4 units -> Glycogen 4 units linear glucan in the cytosol. Glycogen debranching enzyme  bglyg4n   glyg4n, encoded by k141_65_286.
- Branching glycogen 4 units + H2O -> Maltotetraose in the cytosol. Isoamylase, encoded by k141_65_286.
- H2O + Maltose -> 2 D-Glucose in the cytosol. Alpha glucosidase (EC 3.2.1.20), encoded by k141_26_1 or k141_32_18 or k141_32_26 or k141_32_27 or k141_32_28 or k141_35_184.
- Maltose + Phosphate -> H2O + Maltose 6'-phosphate in the cytosol. MNXR86162, encoded by k141_57_31.

Genes: k141_52_68, k141_56_212, k141_56_349, k141_65_286, k141_32_26, k141_26_1, k141_32_18, k141_32_27, k141_32_28, k141_35_184, k141_57_31

Subsystem: Starch and sucrose metabolism